AGORA2 Escherichia coli 2850750: Pyrimidine catabolism
Organism: Escherichia coli 2850750
16 reactions and 20 genes.

- 2-Deoxy-5-hydroxymethylcytidine-5-diphosphate + ATP <=> 2-Deoxy-5-hydroxymethylcytidine-5-triphosphate + ADP in the cytosol. ATP:2-deoxy-5-hydroxymethylcytidine-5-diphosphate phosphotransferase, encoded by WP_000963837.1.
- cytosine + Water + proton => Ammonium + uracil in the cytosol. Cytosine Deaminase (EC 3.5.4.1), encoded by EC2850750_RS02805 or WP_001460519.1.
- hydrogenphosphate + Uridine <=> alpha-D-Ribose 1-phosphate + uracil in the cytosol. Pyrimidine-Nucleoside Phosphorylase (Uracil) (EC 2.4.2.2, 2.4.2.3), encoded by EC2850750_RS22775 or WP_000045180.1.
- dCTP + 2 Water => dUMP + Ammonium + Diphosphate in the cytosol. dCTP aminohydrolase (dUMP-forming), encoded by WP_001714169.1 or EC2850750_RS13050.
- dUMP + Water => Deoxyuridine + hydrogenphosphate in the cytosol. 5-Nucleotidase (dUMP) (EC 3.1.3.5, 3.1.3.89), encoded by EC2850750_RS03555 or EC2850750_RS16460.
- 5,6-dihydrouracil + Water => N-carbamoyl-beta-alaninate + proton in the cytosol. Dihydropyrimidinase (5, 6-Dihydrouracil) (EC 3.5.2.2), encoded by WP_001581714.1 or (EC2850750_RS10285 or EC2850750_RS24580).
- 5,6-dihydrothymine + Water => 3-Ureidoisobutyrate + proton in the cytosol. Dihydropyrimidinase (Dihydrothymine) (EC 3.5.2.2), encoded by WP_001581714.1 or (EC2850750_RS10285 or EC2850750_RS24580).
- dUTP + Water => dUMP + proton + Diphosphate in the cytosol. DUTP Diphosphatase (EC 3.6.1.-, 3.6.1.23, 3.6.1.9), encoded by (EC2850750_RS21750 or WP_000976070.1) or (EC2850750_RS18720 or WP_001305111.1 or WP_000892317.1).
- 5-Methylcytosine + Water + proton => Ammonium + Thymine in the cytosol. 5-Methylcytosine aminohydrolase (EC 3.5.4.1), encoded by EC2850750_RS02805 or WP_001460519.1.
- hydrogenphosphate + Thymidine <=> 2-Deoxy-D-ribose 1-phosphate + Thymine in the cytosol. Thymidine Phosphorylase (EC 2.4.2.2, 2.4.2.4), encoded by EC2850750_RS26035 or WP_000477808.1.
- Water + UMP => hydrogenphosphate + Uridine in the cytosol. 5-Nucleotidase (UMP) (EC 3.1.3.5), encoded by EC2850750_RS03555.
- dCMP + Water => Deoxycytidine + hydrogenphosphate in the cytosol. 5-Nucleotidase (dCMP) (EC 3.1.3.5, 3.1.3.89), encoded by EC2850750_RS03555.
- Deoxycytidine + Water + proton => Deoxyuridine + Ammonium in the cytosol. Deoxycytidine Deaminase (EC 3.5.4.5), encoded by (WP_001714169.1 or EC2850750_RS13050) or EC2850750_RS03970.
- CMP + Water => Cytidine + hydrogenphosphate in the cytosol. 5-Nucleotidase (CMP) (EC 3.1.3.5, 3.1.3.91), encoded by EC2850750_RS03555.
- Cytidine + Water + proton => Ammonium + Uridine in the cytosol. Cytidine Deaminase (EC 3.5.4.5), encoded by (WP_001714169.1 or EC2850750_RS13050) or EC2850750_RS03970.
- dTMP + Water => hydrogenphosphate + Thymidine in the cytosol. 5-Nucleotidase (dTMP) (EC 3.1.3.35, 3.1.3.5, 3.1.3.89), encoded by EC2850750_RS03555.

Genes: WP_000963837.1, EC2850750_RS02805, WP_001460519.1, WP_001714169.1, EC2850750_RS13050, EC2850750_RS03970, WP_001581714.1, EC2850750_RS10285, EC2850750_RS24580, EC2850750_RS21750, WP_000976070.1, EC2850750_RS18720, WP_001305111.1, WP_000892317.1, EC2850750_RS03555, EC2850750_RS16460, EC2850750_RS22775, WP_000045180.1, EC2850750_RS26035, WP_000477808.1